One subsystem of AGORA2 Streptococcus agalactiae FSL S3 034, a genome-scale metabolic model of Streptococcus agalactiae FSL S3 034, version 2.01: 9 reactions and 7 genes.

1. geranylgeranyltranstransferase, EC 2.5.1.81
   2-trans,6-trans,10-trans-geranylgeranyl diphosphate(3-) + Isopentenyl diphosphate -> all-trans-Pentaprenyl diphosphate + Diphosphate  (cytosol)
   Genes: SAG0019_RS0110040

2. trans-pentaprenyltranstransferase, EC 2.5.1.90
   Isopentenyl diphosphate + all-trans-Pentaprenyl diphosphate -> all-trans-Hexaprenyl diphosphate + Diphosphate  (cytosol)
   Genes: SAG0019_RS0110040

3. trans-hexaprenyltranstransferase, EC 2.5.1.30
   all-trans-Hexaprenyl diphosphate + Isopentenyl diphosphate -> all-trans-Heptaprenyl diphosphate + Diphosphate  (cytosol)
   Genes: unknown gene and SAG0019_RS0110040

4. all-trans-Heptaprenyltransferase, EC 2.5.1.90
   all-trans-Heptaprenyl diphosphate + Isopentenyl diphosphate -> all-trans-Octaprenyl diphosphate + Diphosphate  (cytosol)

5. dimethylallyl-diphosphate:leachianone-G 2-dimethylallyltransferase
   Dimethylallyl diphosphate + Leachianone G <-> Diphosphate + Sophoraflavanone G  (cytosol)
   Genes: SAG0019_RS0102910

6. 2-C-methyl-D-erythritol 4-phosphate cytidylyltransferase, EC 2.7.7.60
   2-C-methyl-D-erythritol 4-phosphate + CTP + H+ -> 4-(cytidine 5-diphospho)-2-C-methyl-D-erythritol + Diphosphate  (cytosol)
   Genes: WP_001865311.1 or SAG0019_RS0107895

7. 4-(cytidine 5-diphospho)-2-C-methyl-D-erythritol kinase, EC 2.7.1.148
   4-(cytidine 5-diphospho)-2-C-methyl-D-erythritol + ATP -> 2-phospho-4-(cytidine 5-diphospho)-2-C-methyl-D-erythritol + ADP + H+  (cytosol)
   Genes: SAG0019_RS0105210

8. dimethylallyl-diphosphate:naringenin 8-dimethylallyltransferase
   Dimethylallyl diphosphate + Naringenin <-> Flavaprenin + Diphosphate  (cytosol)
   Genes: WP_017767228.1

9. S-prenyl-L-cysteine:oxygen oxidoreductase
   H2O + O2 + Prenyl-L-cysteine -> L-cysteine + Hydrogen peroxide + Prenal  (cytosol)
   Genes: WP_000438895.1

Subsystem: Terpenoid backbone biosynthesis